12842 (SBRG/Pseudomonas_putida_GEMs): Alternate Carbon, Ascorbate and Aldarate Metabolism
Organism: an organism or community that the file does not name
5 reactions and 5 genes.
The model file names no subsystems; reactions are grouped by the subsystem or pathway that their identifiers have in BiGG, VMH, KEGG or MetaCyc, so a group may be only a fragment of its pathway.

reaction | equation | compartment | EC | gene rule | PMID
5 dehydro 4 deoxyglucarate dehydratase decarboxylating | 5-Dehydro-4-deoxy-D-glucarate + H+ → 2 5 Dioxopentanoate + CO2 + H2O | cytosol | 4.2.1.41 | PP_3599 | -
ketoglutarate semialdehyde dehydrogenase | 2 5 Dioxopentanoate + H2O + NADP+ ⇌ 2-Oxoglutarate + 2 H+ + NADPH | cytosol | 1.2.1.26 | PP_3602 or PP_1256 | -
2 5 diketo D gluconate reductase | 2,5-diketo-D-gluconate + H+ + NADPH → 2-Dehydro-D-gluconate + NADP+ | cytosol | - | PP_2368 | -
galacturonate dehydrogenase | D-Galacturonate + H2O + NAD+ ⇌ D-Galactarate + 2 H+ + NADH | cytosol | 1.1.1.203 | PP_1171 | -
glucoronate dehydrogenase | D-Glucuronate + H2O + NAD+ ⇌ D-Glucarate + 2 H+ + NADH | cytosol | 1.1.1.203 | PP_1171 | -